Pathway: Microbial metabolism in diverse environments - Citricoccus muralis (part 1 of 2)
KEGG pathway cmua01120
Organism: Citricoccus muralis (Prokaryotes > Bacteria > Actinomycetota > Citricoccus)
Derived from the reference map by orthology, which does not show that the pathway is active here.
Class: Pathway map

Pentose phosphate pathway (Pentose phosphate cycle) (module M00004, complete in this genome)
1. beta-D-Glucose 6-phosphate <=> D-Glucono-1,5-lactone 6-phosphate. beta-D-Glucose 6-phosphate + NADP+ <=> D-Glucono-1,5-lactone 6-phosphate + NADPH + H+ (R02736, EC 1.1.1.363, 1.1.1.49). Catalysed by glucose-6-phosphate 1-dehydrogenase: zwf (P8192_07625). Alternatively: beta-D-Glucose 6-phosphate + NAD+ <=> D-Glucono-1,5-lactone 6-phosphate + NADH + H+ (R10907, EC 1.1.1.363). Catalysed by glucose-6-phosphate 1-dehydrogenase: zwf.
2. D-Glucono-1,5-lactone 6-phosphate <=> 6-Phospho-D-gluconate. D-Glucono-1,5-lactone 6-phosphate + H2O <=> 6-Phospho-D-gluconate (R02035, EC 3.1.1.31). Catalysed by 6-phosphogluconolactonase: pgl (P8192_07615).
3. 6-Phospho-D-gluconate <=> D-Ribulose 5-phosphate. 6-Phospho-D-gluconate + NADP+ <=> D-Ribulose 5-phosphate + CO2 + NADPH + H+ (R01528, EC 1.1.1.44). Catalysed by 6-phosphogluconate dehydrogenase: gndA (P8192_06810). Alternatively: 6-Phospho-D-gluconate + NAD+ <=> D-Ribulose 5-phosphate + CO2 + NADH + H+ (R10221, EC 1.1.1.343). Catalysed by 6-phosphogluconate dehydrogenase: gndA.
4. D-Ribulose 5-phosphate <=> D-Xylulose 5-phosphate (R01529, EC 5.1.3.1). Catalysed by ribulose-phosphate 3-epimerase: rpe (P8192_07350).
5. From the product of step 3: D-Ribulose 5-phosphate <=> D-Ribose 5-phosphate. D-Ribose 5-phosphate <=> D-Ribulose 5-phosphate (R01056, EC 5.3.1.6). Catalysed by ribose 5-phosphate isomerase B: P8192_07015.
6. D-Ribose 5-phosphate + D-Xylulose 5-phosphate <=> Sedoheptulose 7-phosphate + D-Glyceraldehyde 3-phosphate. Sedoheptulose 7-phosphate + D-Glyceraldehyde 3-phosphate <=> D-Ribose 5-phosphate + D-Xylulose 5-phosphate (R01641, EC 2.2.1.1). Catalysed by transketolase: tkt (P8192_07640).
7. Sedoheptulose 7-phosphate + D-Glyceraldehyde 3-phosphate <=> D-Erythrose 4-phosphate + D-Fructose 6-phosphate (R08575, EC 2.2.1.2). Catalysed by transaldolase: tal (P8192_07635).
8. D-Erythrose 4-phosphate + D-Xylulose 5-phosphate <=> D-Fructose 6-phosphate + D-Glyceraldehyde 3-phosphate. D-Fructose 6-phosphate + D-Glyceraldehyde 3-phosphate <=> D-Erythrose 4-phosphate + D-Xylulose 5-phosphate (R01067, EC 2.2.1.1). Catalysed by transketolase: tkt.
9. D-Fructose 6-phosphate <=> alpha-D-Glucose 6-phosphate. alpha-D-Glucose 6-phosphate <=> D-Fructose 6-phosphate (R13199, EC 5.3.1.9). Catalysed by glucose-6-phosphate isomerase: P8192_07630.
10. alpha-D-Glucose 6-phosphate <=> beta-D-Glucose 6-phosphate (R02739, EC 5.3.1.9). Catalysed by glucose-6-phosphate isomerase: P8192_07630.

Ectoine biosynthesis, aspartate => ectoine (module M00033, complete in this genome)
1. L-Aspartate <=> 4-Phospho-L-aspartate. ATP + L-Aspartate <=> ADP + 4-Phospho-L-aspartate (R00480, EC 2.7.2.4). Catalysed by aspartate kinase: P8192_02830.
2. 4-Phospho-L-aspartate <=> L-Aspartate 4-semialdehyde. L-Aspartate 4-semialdehyde + Orthophosphate + NADP+ <=> 4-Phospho-L-aspartate + NADPH + H+ (R02291, EC 1.2.1.11). Catalysed by aspartate-semialdehyde dehydrogenase: asd (P8192_10945).
3. L-Aspartate 4-semialdehyde <=> L-2,4-Diaminobutanoate. L-Glutamate + L-Aspartate 4-semialdehyde <=> 2-Oxoglutarate + L-2,4-Diaminobutanoate (R06977, EC 2.6.1.76). Catalysed by diaminobutyrate-2-oxoglutarate transaminase: ectB (P8192_12120).
4. L-2,4-Diaminobutanoate <=> N(gamma)-Acetyldiaminobutyrate. L-2,4-Diaminobutanoate + Acetyl-CoA <=> N(gamma)-Acetyldiaminobutyrate + CoA (R06978, EC 2.3.1.178). Catalysed by L-2,4-diaminobutyric acid acetyltransferase: ectA (P8192_12125).
5. N(gamma)-Acetyldiaminobutyrate <=> Ectoine. N(gamma)-Acetyldiaminobutyrate <=> H2O + Ectoine (R06979, EC 4.2.1.108). Catalysed by L-ectoine synthase: P8192_05780, P8192_12115.

Methylcitrate cycle (module M00982, complete in this genome)
1. Oxaloacetate + Propanoyl-CoA <=> 2-Methylcitrate. 2-Methylcitrate + CoA <=> Propanoyl-CoA + Oxaloacetate + H2O (R00931, EC 2.3.3.5). Catalysed by 2-methylcitrate synthase: P8192_09200.
2. 2-Methylcitrate <=> 2-Methyl-trans-aconitate. Reaction R11263. No gene is listed for this step.
3. 2-Methyl-trans-aconitate <=> (Z)-But-2-ene-1,2,3-tricarboxylate. Reaction R11264. No gene is listed for this step.
* Alternative to steps 2-3: 2-Methylcitrate <=> (Z)-But-2-ene-1,2,3-tricarboxylate. 2-Methylcitrate <=> (Z)-But-2-ene-1,2,3-tricarboxylate + H2O (R04424, EC 4.2.1.79). Catalysed by 2-methylcitrate dehydratase: P8192_09190.
4. (Z)-But-2-ene-1,2,3-tricarboxylate <=> (2S,3R)-3-Hydroxybutane-1,2,3-tricarboxylate. (2S,3R)-3-Hydroxybutane-1,2,3-tricarboxylate <=> (Z)-But-2-ene-1,2,3-tricarboxylate + H2O (R04425, EC 4.2.1.99). Catalysed by aconitate hydratase A / 2-methylisocitrate dehydratase: acnA (P8192_08485).
5. (2S,3R)-3-Hydroxybutane-1,2,3-tricarboxylate <=> Succinate. (2S,3R)-3-Hydroxybutane-1,2,3-tricarboxylate <=> Pyruvate + Succinate (R00409, EC 4.1.3.30). Catalysed by isocitrate/methylisocitrate lyase: aceA (P8192_02925); methylisocitrate lyase: prpB (P8192_09195).
6. Succinate <=> Fumarate. Quinone + Succinate <=> Hydroquinone + Fumarate (R02164, EC 1.3.5.1). Catalysed by succinate dehydrogenase flavoprotein subunit: sdhA (P8192_04345), P8192_08925; succinate dehydrogenase iron-sulfur subunit: P8192_04340; succinate dehydrogenase cytochrome b subunit: sdhC (P8192_04355); succinate dehydrogenase membrane anchor subunit: P8192_04350.
7. Fumarate <=> (S)-Malate. (S)-Malate <=> Fumarate + H2O (R01082, EC 4.2.1.2). Catalysed by fumarate hydratase, class II: P8192_04525.
8. (S)-Malate <=> Oxaloacetate. (S)-Malate + Quinone <=> Oxaloacetate + Hydroquinone (R00361, EC 1.1.5.4). Catalysed by malate dehydrogenase (quinone): P8192_06325.

Phosphate acetyltransferase-acetate kinase pathway, acetyl-CoA => acetate (module M00579, complete in this genome)
1. Acetyl-CoA <=> Acetyl phosphate. Acetyl-CoA + Orthophosphate <=> CoA + Acetyl phosphate (R00230, EC 2.3.1.8). Catalysed by phosphate acetyltransferase: pta (P8192_01615).
2. Acetyl phosphate <=> Acetate. ATP + Acetate <=> ADP + Acetyl phosphate (R00315, EC 2.7.2.1). Catalysed by acetate kinase: P8192_01585.

Reductive pentose phosphate cycle (Calvin cycle) (module M00165, partly present)
1. CO2 + D-Ribulose 1,5-bisphosphate <=> 3-Phospho-D-glycerate. Reaction R00024. No gene is listed for this step.
2. 3-Phospho-D-glycerate <=> 3-Phospho-D-glyceroyl phosphate. ATP + 3-Phospho-D-glycerate <=> ADP + 3-Phospho-D-glyceroyl phosphate (R01512, EC 2.7.2.3). Catalysed by phosphoglycerate kinase: P8192_07600.
3. 3-Phospho-D-glyceroyl phosphate <=> D-Glyceraldehyde 3-phosphate. D-Glyceraldehyde 3-phosphate + Orthophosphate + NAD+ <=> 3-Phospho-D-glyceroyl phosphate + NADH + H+ (R01061, EC 1.2.1.12). Catalysed by glyceraldehyde 3-phosphate dehydrogenase (phosphorylating): gap (P8192_01515), P8192_06865, gap (P8192_07595).
4. D-Glyceraldehyde 3-phosphate <=> Glycerone phosphate (R01015, EC 5.3.1.1). Catalysed by triosephosphate isomerase (TIM): tpiA (P8192_07605).
5. D-Glyceraldehyde 3-phosphate + Glycerone phosphate <=> D-Fructose 1,6-bisphosphate. D-Fructose 1,6-bisphosphate <=> Glycerone phosphate + D-Glyceraldehyde 3-phosphate (R01068, EC 4.1.2.13). Catalysed by fructose-bisphosphate aldolase, class II: fbaA (P8192_01920).
6. D-Fructose 1,6-bisphosphate <=> D-Fructose 6-phosphate. D-Fructose 1,6-bisphosphate + H2O <=> D-Fructose 6-phosphate + Orthophosphate (R00762, EC 3.1.3.11). Catalysed by fructose-1,6-bisphosphatase II: glpX (P8192_04540).
7. D-Fructose 6-phosphate + D-Glyceraldehyde 3-phosphate <=> D-Erythrose 4-phosphate + D-Xylulose 5-phosphate. Reaction R01067 (tkt), as in step 8 of module M00004.
8. D-Erythrose 4-phosphate + Glycerone phosphate <=> Sedoheptulose 1,7-bisphosphate. Sedoheptulose 1,7-bisphosphate <=> Glycerone phosphate + D-Erythrose 4-phosphate (R01829, EC 4.1.2.13). Catalysed by fructose-bisphosphate aldolase, class II: fbaA.
9. From the product of step 7: D-Erythrose 4-phosphate + D-Fructose 6-phosphate <=> Sedoheptulose 7-phosphate + D-Glyceraldehyde 3-phosphate. Reaction R08575 (tal), as in step 7 of module M00004.
10. From the product of step 8: Sedoheptulose 1,7-bisphosphate <=> Sedoheptulose 7-phosphate. Reaction R01845. No gene is listed for this step.
11. Sedoheptulose 7-phosphate + D-Glyceraldehyde 3-phosphate <=> D-Ribose 5-phosphate + D-Xylulose 5-phosphate. Reaction R01641 (tkt), as in step 6 of module M00004.
12. D-Ribose 5-phosphate <=> D-Ribulose 5-phosphate. Reaction R01056 (P8192_07015), as in step 5 of module M00004.
13. From the product of step 11: D-Xylulose 5-phosphate <=> D-Ribulose 5-phosphate. Reaction R01529 (rpe), as in step 4 of module M00004.
14. D-Ribulose 5-phosphate <=> D-Ribulose 1,5-bisphosphate. Reaction R01523. No gene is listed for this step.

Phenylacetate degradation, phenylaxetate => acetyl-CoA/succinyl-CoA (module M00878, partly present)
1. Phenylacetic acid <=> Phenylacetyl-CoA. ATP + Phenylacetic acid + CoA <=> AMP + Diphosphate + Phenylacetyl-CoA (R02539, EC 6.2.1.30). Catalysed by phenylacetate-CoA ligase: P8192_02265.
2. Phenylacetyl-CoA <=> 2-(1,2-Epoxy-1,2-dihydrophenyl)acetyl-CoA. Phenylacetyl-CoA + Oxygen + NADPH + H+ <=> 2-(1,2-Epoxy-1,2-dihydrophenyl)acetyl-CoA + H2O + NADP+ (R09838, EC 1.14.13.149). Catalysed by ring-1,2-phenylacetyl-CoA epoxidase subunit PaaA: paaA (P8192_02255); ring-1,2-phenylacetyl-CoA epoxidase subunit PaaB: paaB (P8192_02250); ring-1,2-phenylacetyl-CoA epoxidase subunit PaaC: paaC (P8192_02245); ring-1,2-phenylacetyl-CoA epoxidase subunit PaaD: paaJ (P8192_02240); ring-1,2-phenylacetyl-CoA epoxidase subunit PaaE: paaK (P8192_02235).
3. 2-(1,2-Epoxy-1,2-dihydrophenyl)acetyl-CoA <=> 2-Oxepin-2(3H)-ylideneacetyl-CoA. Reaction R09837. No gene is listed for this step.
4. 2-Oxepin-2(3H)-ylideneacetyl-CoA <=> 3-Oxo-5,6-dehydrosuberyl-CoA semialdehyde. 2-Oxepin-2(3H)-ylideneacetyl-CoA + H2O <=> 3-Oxo-5,6-dehydrosuberyl-CoA semialdehyde (R09836, EC 3.3.2.12). Catalysed by oxepin-CoA hydrolase / 3-oxo-5,6-dehydrosuberyl-CoA semialdehyde dehydrogenase: paaZ (P8192_02280).
5. 3-Oxo-5,6-dehydrosuberyl-CoA semialdehyde <=> 3-Oxo-5,6-dehydrosuberyl-CoA. 3-Oxo-5,6-dehydrosuberyl-CoA semialdehyde + NADP+ + H2O <=> 3-Oxo-5,6-dehydrosuberyl-CoA + NADPH + H+ (R09820, EC 1.2.1.91). Catalysed by oxepin-CoA hydrolase / 3-oxo-5,6-dehydrosuberyl-CoA semialdehyde dehydrogenase: paaZ.
6. 3-Oxo-5,6-dehydrosuberyl-CoA <=> 5-Carboxy-2-pentenoyl-CoA. Reaction R09839. No gene is listed for this step.
7. 5-Carboxy-2-pentenoyl-CoA <=> (3S)-3-Hydroxyadipyl-CoA. 5-Carboxy-2-pentenoyl-CoA + H2O <=> (3S)-3-Hydroxyadipyl-CoA (R06942, EC 4.2.1.17). Catalysed by enoyl-CoA hydratase: P8192_10825.
8. (3S)-3-Hydroxyadipyl-CoA <=> 3-Oxoadipyl-CoA. (3S)-3-Hydroxyadipyl-CoA + NAD+ <=> 3-Oxoadipyl-CoA + NADH + H+ (R06941, EC 1.1.1.157). Catalysed by 3-hydroxybutyryl-CoA dehydrogenase: P8192_02325.
9. 3-Oxoadipyl-CoA <=> Succinyl-CoA. Succinyl-CoA + Acetyl-CoA <=> CoA + 3-Oxoadipyl-CoA (R00829, EC 2.3.1.16). Catalysed by acetyl-CoA acyltransferase: P8192_05190.

Xylene degradation, xylene => methylbenzoate (module M00537, partly present)
1. p-Xylene <=> 4-Methylbenzyl alcohol. Reaction R05288. No gene is listed for this step.
2. 4-Methylbenzyl alcohol <=> p-Tolualdehyde. 4-Methylbenzyl alcohol + NAD+ <=> p-Tolualdehyde + NADH + H+ (R05282, EC 1.1.1.90). Catalysed by aryl-alcohol dehydrogenase: P8192_13860.
3. p-Tolualdehyde <=> Toluate. p-Tolualdehyde + NADP+ + H2O <=> Toluate + NADPH + H+ (R05289, EC 1.2.1.28). Catalysed by benzaldehyde dehydrogenase (NAD): P8192_13420.
4. New starting compound: o-Xylene <=> 2-Methylbenzyl alcohol. Reaction R05442. No gene is listed for this step.
5. 2-Methylbenzyl alcohol <=> 2-Methylbenzaldehyde. 2-Methylbenzyl alcohol + NAD+ <=> 2-Methylbenzaldehyde + NADH + H+ (R05348, EC 1.1.1.90). Catalysed by aryl-alcohol dehydrogenase: P8192_13860.
6. 2-Methylbenzaldehyde <=> o-Toluate. 2-Methylbenzaldehyde + NADP+ + H2O <=> o-Toluate + NADPH + H+ (R05663, EC 1.2.1.28). Catalysed by benzaldehyde dehydrogenase (NAD): P8192_13420.
7. New starting compound: m-Xylene <=> 3-Methylbenzyl alcohol. Reaction R05443. No gene is listed for this step.
8. 3-Methylbenzyl alcohol <=> 3-Methylbenzaldehyde. 3-Methylbenzyl alcohol + NAD+ <=> 3-Methylbenzaldehyde + NADH + H+ (R05347, EC 1.1.1.90). Catalysed by aryl-alcohol dehydrogenase: P8192_13860.
9. 3-Methylbenzaldehyde <=> m-Methylbenzoate. 3-Methylbenzaldehyde + NADP+ + H2O <=> m-Methylbenzoate + NADPH + H+ (R05664, EC 1.2.1.28). Catalysed by benzaldehyde dehydrogenase (NAD): P8192_13420.

Lysine degradation, bacteria, L-lysine => glutarate => succinate/acetyl-CoA (module M00957, partly present)
1. L-Lysine <=> 5-Aminopentanamide. L-Lysine + Oxygen <=> 5-Aminopentanamide + CO2 + H2O (R00449, EC 1.13.12.2). Catalysed by lysine 2-monooxygenase: P8192_14180.
2. 5-Aminopentanamide <=> 5-Aminopentanoate. Reaction R02273. No gene is listed for this step.
3. 5-Aminopentanoate <=> 5-Oxopentanoate. 5-Aminopentanoate + 2-Oxoglutarate <=> 5-Oxopentanoate + L-Glutamate (R02274, EC 2.6.1.48). Catalysed by 4-aminobutyrate aminotransferase / (S)-3-amino-2-methylpropionate transaminase / 5-aminovalerate transaminase: gabT (P8192_01495).
4. 5-Oxopentanoate <=> Glutarate. 5-Oxopentanoate + NAD+ + H2O <=> Glutarate + NADH + H+ (R02401, EC 1.2.1.20). Catalysed by succinate-semialdehyde dehydrogenase / glutarate-semialdehyde dehydrogenase: P8192_04635, P8192_06105.
5. Glutarate + 2-Oxoglutarate <=> (S)-2-Hydroxyglutarate + Succinate. Reaction R12216. No gene is listed for this step.
6. (S)-2-Hydroxyglutarate <=> 2-Oxoglutarate. Reaction R12217. No gene is listed for this step.
7. From the product of step 4: Glutarate <=> Glutaryl-CoA. Reaction R13035. No gene is listed for this step.
8. Glutaryl-CoA <=> Crotonoyl-CoA. Glutaryl-CoA + Electron-transferring flavoprotein <=> Crotonoyl-CoA + Reduced electron-transferring flavoprotein + CO2 (R02488, EC 1.3.8.6). Catalysed by glutaryl-CoA dehydrogenase: P8192_10810, P8192_12030, P8192_13415, P8192_13830.
9. Crotonoyl-CoA <=> (S)-3-Hydroxybutanoyl-CoA. (S)-3-Hydroxybutanoyl-CoA <=> Crotonoyl-CoA + H2O (R03026, EC 4.2.1.17). Catalysed by enoyl-CoA hydratase: P8192_10825.
10. (S)-3-Hydroxybutanoyl-CoA <=> Acetoacetyl-CoA. Reaction R01975. No gene is listed for this step.
11. Acetoacetyl-CoA <=> Acetyl-CoA. 2 Acetyl-CoA <=> CoA + Acetoacetyl-CoA (R00238, EC 2.3.1.16, 2.3.1.9). Catalysed by acetyl-CoA C-acetyltransferase: P8192_05940, P8192_07780, P8192_13560; acetyl-CoA acyltransferase: P8192_05190.

Semi-phosphorylative Entner-Doudoroff pathway, gluconate => glycerate-3P (module M00308, partly present)
1. D-Gluconic acid <=> 2-Dehydro-3-deoxy-D-gluconate. Reaction R01538. No gene is listed for this step.
2. 2-Dehydro-3-deoxy-D-gluconate <=> 2-Dehydro-3-deoxy-6-phospho-D-gluconate. ATP + 2-Dehydro-3-deoxy-D-gluconate <=> ADP + 2-Dehydro-3-deoxy-6-phospho-D-gluconate (R01541, EC 2.7.1.45). Catalysed by 2-dehydro-3-deoxygluconokinase: P8192_02465.
3. 2-Dehydro-3-deoxy-6-phospho-D-gluconate <=> D-Glyceraldehyde 3-phosphate + Pyruvate (R05605, EC 4.1.2.14). Catalysed by 2-dehydro-3-deoxyphosphogluconate aldolase / (4S)-4-hydroxy-2-oxoglutarate aldolase: P8192_02460.
4. D-Glyceraldehyde 3-phosphate <=> 3-Phospho-D-glyceroyl phosphate. Reaction R01061 (gap, P8192_06865), as in step 3 of module M00165.
5. 3-Phospho-D-glyceroyl phosphate <=> 3-Phospho-D-glycerate. Reaction R01512 (P8192_07600), as in step 2 of module M00165.

Catechol ortho-cleavage, catechol => 3-oxoadipate (module M00568, partly present)
1. Catechol <=> cis,cis-Muconate. Catechol + Oxygen <=> cis,cis-Muconate (R00817, EC 1.13.11.1). Catalysed by catechol 1,2-dioxygenase: catA (P8192_02510).
2. cis,cis-Muconate <=> (S)-5-Oxo-2,5-dihydrofuran-2-acetate. Reaction R06989. No gene is listed for this step.
3. (S)-5-Oxo-2,5-dihydrofuran-2-acetate <=> 2-Oxo-2,3-dihydrofuran-5-acetate (R06990, EC 5.3.3.4). Catalysed by muconolactone D-isomerase: catC (P8192_01980).
4. 2-Oxo-2,3-dihydrofuran-5-acetate <=> 3-Oxoadipate. 2-Oxo-2,3-dihydrofuran-5-acetate + H2O <=> 3-Oxoadipate (R02991, EC 3.1.1.24). Catalysed by 3-oxoadipate enol-lactonase: P8192_13190; 3-oxoadipate enol-lactonase / 4-carboxymuconolactone decarboxylase: pcaC (P8192_13185).

Assimilatory nitrate reduction, nitrate => ammonia (module M00531, partly present)
1. Nitrate <=> Nitrite. Nitrite + Acceptor + H2O <=> Nitrate + Reduced acceptor (R00798, EC 1.7.99.-). Catalysed by assimilatory nitrate reductase electron transfer subunit: P8192_12285; assimilatory nitrate reductase catalytic subunit: P8192_12290.
2. Nitrite <=> Ammonia. Ammonia + 3 NAD+ + 2 H2O <=> Nitrite + 3 NADH + 3 H+ (R00787, EC 1.7.1.15). Catalysed by nitrite reductase (NADH) large subunit: nirB (P8192_12270); nitrite reductase (NADH) small subunit: nirD (P8192_12275).

Toluene degradation, toluene => benzoate (module M00538, partly present)
1. Toluene <=> Benzyl alcohol. Reaction R02550. No gene is listed for this step.
2. Benzyl alcohol <=> Benzaldehyde. Benzyl alcohol + NAD+ <=> Benzaldehyde + NADH + H+ (R01763, EC 1.1.1.90). Catalysed by aryl-alcohol dehydrogenase: P8192_13860.
3. Benzaldehyde <=> Benzoate. Benzaldehyde + NAD+ + H2O <=> Benzoate + NADH + H+ (R01419, EC 1.2.1.28). Catalysed by benzaldehyde dehydrogenase (NAD): P8192_13420.

Further reactions
* Acetyl-CoA <=> Malonyl-CoA. ATP + Acetyl-CoA + HCO3- <=> ADP + Orthophosphate + Malonyl-CoA (R00742, EC 6.4.1.2). Catalysed by acetyl-CoA carboxylase, biotin carboxylase subunit: P8192_11010; acetyl-CoA carboxylase biotin carboxyl carrier protein: accB (P8192_11005); acetyl-CoA/propionyl-CoA/long-chain acyl-CoA carboxylase, biotin carboxylase, biotin carboxyl carrier protein: P8192_04930, P8192_08985.
* 3-Hydroxypropionyl-CoA <=> Propenoyl-CoA. 3-Hydroxypropionyl-CoA <=> Propenoyl-CoA + H2O (R03045, EC 4.2.1.17). Catalysed by enoyl-CoA hydratase: P8192_10825.
* Propenoyl-CoA <=> Propanoyl-CoA. Propanoyl-CoA + NADP+ <=> Propenoyl-CoA + NADPH + H+ (R00919, EC 1.3.1.-). Catalysed by acrylyl-CoA reductase (NADPH): P8192_04805.
* Propanoyl-CoA <=> (S)-Methylmalonyl-CoA. ATP + Propanoyl-CoA + HCO3- <=> ADP + Orthophosphate + (S)-Methylmalonyl-CoA (R01859, EC 6.4.1.3). Catalysed by acetyl-CoA/propionyl-CoA/long-chain acyl-CoA carboxylase, biotin carboxylase, biotin carboxyl carrier protein: P8192_04930, P8192_08985; propionyl-CoA/long-chain acyl-CoA carboxylase carboxyl transferase subunit: P8192_04970.
* Catechol <=> 2-Hydroxymuconate semialdehyde. Catechol + Oxygen <=> 2-Hydroxymuconate semialdehyde (R00816, EC 1.13.11.2). Catalysed by catechol 2,3-dioxygenase: P8192_06675.
* 4-Methylcatechol <=> 2-Hydroxy-5-methyl-cis,cis-muconic semialdehyde. 4-Methylcatechol + Oxygen <=> 2-Hydroxy-5-methyl-cis,cis-muconic semialdehyde (R05295, EC 1.13.11.2). Catalysed by catechol 2,3-dioxygenase: P8192_06675.
* Pyruvate <=> Oxaloacetate. ATP + Pyruvate + HCO3- <=> ADP + Orthophosphate + Oxaloacetate (R00344, EC 6.4.1.1). Catalysed by pyruvate carboxylase: P8192_08890.
* Succinate <=> Succinyl-CoA. ATP + Succinate + CoA <=> ADP + Orthophosphate + Succinyl-CoA (R00405, EC 6.2.1.5). Catalysed by succinyl-CoA synthetase alpha subunit: sucD (P8192_04050); succinyl-CoA synthetase beta subunit: sucC (P8192_04045).
* 2-Oxoglutarate <=> Isocitrate. Isocitrate + NADP+ <=> 2-Oxoglutarate + CO2 + NADPH + H+ (R00267, EC 1.1.1.42). Catalysed by isocitrate dehydrogenase: P8192_04165.
* Isocitrate <=> cis-Aconitate. Isocitrate <=> cis-Aconitate + H2O (R01900, EC 4.2.1.3). Catalysed by aconitate hydratase A / 2-methylisocitrate dehydratase: acnA.
* cis-Aconitate <=> Citrate. Citrate <=> cis-Aconitate + H2O (R01325, EC 4.2.1.3). Catalysed by aconitate hydratase A / 2-methylisocitrate dehydratase: acnA.
* Oxaloacetate + Acetyl-CoA <=> Citrate. Citrate + CoA <=> Acetyl-CoA + H2O + Oxaloacetate (R00351, EC 2.3.3.1, 2.3.3.5). Catalysed by citrate synthase: P8192_09830; 2-methylcitrate synthase: P8192_09200.
* Isocitrate <=> Oxalosuccinate. Isocitrate + NADP+ <=> Oxalosuccinate + NADPH + H+ (R01899, EC 1.1.1.42). Catalysed by isocitrate dehydrogenase: P8192_04165.
* Oxalosuccinate <=> 2-Oxoglutarate. Oxalosuccinate <=> 2-Oxoglutarate + CO2 (R00268, EC 1.1.1.42). Catalysed by isocitrate dehydrogenase: P8192_04165.
* 2-Oxoglutarate <=> L-Glutamate. L-Glutamate + NADP+ + H2O <=> 2-Oxoglutarate + Ammonia + NADPH + H+ (R00248, EC 1.4.1.13, 1.4.1.4). Catalysed by glutamate dehydrogenase (NADP+): gdhA (P8192_04110); glutamate synthase (NADPH) large chain: gltB (P8192_07425); glutamate synthase (NADPH) small chain: P8192_07430.
* Glycine <=> L-Serine. 5,10-Methylenetetrahydrofolate + Glycine + H2O <=> Tetrahydrofolate + L-Serine (R00945, EC 2.1.2.1). Catalysed by glycine hydroxymethyltransferase: glyA (P8192_04270), glyA (P8192_04670).
* L-Serine <=> Hydroxypyruvate. L-Serine + Glyoxylate <=> Hydroxypyruvate + Glycine (R00588, EC 2.6.1.45). Catalysed by alanine-glyoxylate transaminase / serine-glyoxylate transaminase / serine-pyruvate transaminase: P8192_04640.
* D-Glycerate <=> 2-Phospho-D-glycerate. D-Glycerate + ATP <=> 2-Phospho-D-glycerate + ADP (R08572, EC 2.7.1.165). Catalysed by glycerate 2-kinase: P8192_03815.
* 2-Phospho-D-glycerate <=> Phosphoenolpyruvate. 2-Phospho-D-glycerate <=> Phosphoenolpyruvate + H2O (R00658, EC 4.2.1.11). Catalysed by enolase 1/2/3: eno (P8192_04400).
* trans-Cinnamate <=> cis-3-(3-Carboxyethenyl)-3,5-cyclohexadiene-1,2-diol. trans-Cinnamate + Oxygen + NADH + H+ <=> cis-3-(3-Carboxyethenyl)-3,5-cyclohexadiene-1,2-diol + NAD+ (R06783, EC 1.14.12.19). Catalysed by 3-phenylpropionate/trans-cinnamate dioxygenase ferredoxin reductase component: P8192_02950, P8192_03175; 3-phenylpropionate/trans-cinnamate dioxygenase ferredoxin component: P8192_03180.
* Acetate <=> Acetyl-CoA. ATP + Acetate + CoA <=> AMP + Diphosphate + Acetyl-CoA (R00235, EC 6.2.1.1). Catalysed by acetyl-CoA synthetase: acs (P8192_02500), P8192_10815, P8192_11455.
* Formate + Tetrahydrofolate <=> 10-Formyltetrahydrofolate. Tetrahydrofolate + Formate + ATP <=> ADP + Orthophosphate + 10-Formyltetrahydrofolate (R00943, EC 6.3.4.3). Catalysed by formate--tetrahydrofolate ligase: P8192_14350.
* 10-Formyltetrahydrofolate <=> 5,10-Methenyltetrahydrofolate. 5,10-Methenyltetrahydrofolate + H2O <=> 10-Formyltetrahydrofolate + H+ (R01655, EC 3.5.4.9). Catalysed by methylenetetrahydrofolate dehydrogenase (NADP+) / methenyltetrahydrofolate cyclohydrolase: P8192_04275.
* 5,10-Methenyltetrahydrofolate <=> 5,10-Methylenetetrahydrofolate. 5,10-Methylenetetrahydrofolate + NADP+ <=> 5,10-Methenyltetrahydrofolate + NADPH (R01220, EC 1.5.1.5). Catalysed by methylenetetrahydrofolate dehydrogenase (NADP+) / methenyltetrahydrofolate cyclohydrolase: P8192_04275.
* 5,10-Methylenetetrahydrofolate <=> 5-Methyltetrahydrofolate. 5-Methyltetrahydrofolate + NAD+ <=> 5,10-Methylenetetrahydrofolate + NADH + H+ (R07168, EC 1.5.1.54). Catalysed by methylenetetrahydrofolate reductase (NADH): P8192_13140, P8192_13285.
* 3-Sulfopyruvate <=> Sulfoacetaldehyde. 3-Sulfopyruvate <=> Sulfoacetaldehyde + CO2 (R05774, EC 4.1.1.79). Catalysed by sulfopyruvate decarboxylase subunit beta: P8192_05545.
* 2-Hydroxy-5-carboxymethylmuconate semialdehyde <=> 5-Carboxymethyl-2-hydroxymuconate. 2-Hydroxy-5-carboxymethylmuconate semialdehyde + NAD+ + H2O <=> 5-Carboxymethyl-2-hydroxymuconate + NADH + H+ (R04418, EC 1.2.1.60). Catalysed by 5-carboxymethyl-2-hydroxymuconic-semialdehyde dehydrogenase: hpaE (P8192_12920).
* 3-Oxopropanoate <=> Acetyl-CoA. 3-Oxopropanoate + CoA + NAD+ <=> Acetyl-CoA + CO2 + NADH + H+ (R00705, EC 1.2.1.18, 1.2.1.27). Catalysed by malonate-semialdehyde dehydrogenase (acetylating) / methylmalonate-semialdehyde dehydrogenase: P8192_10840.
* 3-Oxopropanoate <=> Acetyl-CoA. 3-Oxopropanoate + CoA + NADP+ <=> Acetyl-CoA + CO2 + NADPH + H+ (R00706, EC 1.2.1.18). Catalysed by malonate-semialdehyde dehydrogenase (acetylating) / methylmalonate-semialdehyde dehydrogenase: P8192_10840.
* D-Fructose 6-phosphate <=> D-Fructose 1,6-bisphosphate. ATP + D-Fructose 6-phosphate <=> ADP + D-Fructose 1,6-bisphosphate (R00756, EC 2.7.1.11). Catalysed by ATP-dependent phosphofructokinase / diphosphate-dependent phosphofructokinase: P8192_10880.
* Acetaldehyde <=> Acetate. Acetaldehyde + NAD+ + H2O <=> Acetate + NADH + H+ (R00710, EC 1.2.1.3). Catalysed by aldehyde dehydrogenase (NAD+): P8192_00980, P8192_12665.
* Acetaldehyde <=> Acetate. Acetaldehyde + NADP+ + H2O <=> Acetate + NADPH + H+ (R00711, EC 1.2.1.-). Catalysed by aldehyde dehydrogenase: P8192_13610.
* Glycolate <=> Glyoxylate. Glycolate + Oxygen <=> Glyoxylate + Hydrogen peroxide (R00475, EC 1.1.3.15). Catalysed by glycolate dehydrogenase FAD-linked subunit: P8192_03660.
* Glycolate <=> Glyoxylate. Glycolate + Acceptor <=> Glyoxylate + Reduced acceptor (R00476, EC 1.1.99.14). Catalysed by glycolate dehydrogenase FAD-linked subunit: P8192_03660.
* (S)-Malate <=> Glyoxylate. (S)-Malate + CoA <=> Acetyl-CoA + H2O + Glyoxylate (R00472, EC 2.3.3.9). Catalysed by malate synthase: aceB (P8192_02920).
* Pyruvate <=> Phosphoenolpyruvate. ATP + Pyruvate <=> ADP + Phosphoenolpyruvate (R00200, EC 2.7.1.40). Catalysed by pyruvate kinase: pyk (P8192_07435).
* Pyruvate <=> Acetyl-CoA. Pyruvate + CoA + NAD+ <=> Acetyl-CoA + CO2 + NADH + H+ (R00209, EC 1.2.1.104). Catalysed by pyruvate dehydrogenase E1 component: aceE (P8192_06775); dihydrolipoyl dehydrogenase: lpdA (P8192_08615); pyruvate dehydrogenase E2 component (dihydrolipoyllysine-residue acetyltransferase): P8192_02395, sucB (P8192_08620).
* Pyruvate + Succinate semialdehyde <=> 2,4-Dihydroxyhept-2-enedioate. Succinate semialdehyde + Pyruvate <=> 2,4-Dihydroxyhept-2-enedioate (R01647, EC 4.1.2.52). Catalysed by 4-hydroxy-2-oxoheptanedioate aldolase: P8192_12955.
